Lactobacillus kunkeei DSM 12361 = ATCC 700308 (Tjmoutinho/Lactobacillus), a genome-scale metabolic model of Apilactobacillus kunkeei DSM 12361 = ATCC 700308: subsystems with one or two reactions
The model file names no subsystems; reactions are grouped by the subsystem or pathway that their identifiers have in BiGG, VMH, KEGG or MetaCyc, so a group may be only a fragment of its pathway.

Limonene and pinene degradation
1. trans-2-Methyl-5-isopropylhexa-2,5-dienal dehydrogenase (rxn04271_c), EC 1.2.1.-
   H2O + NAD + trans-2-Methyl-5-isopropylhexa-2,5-dienal <=> NADH + 2 H+ + trans-2-Methyl-5-isopropylhexa-2,5-dienoic acid  (cytosol)
   Genes: 1423768_._4_._peg_._889
2. cis-2-Methyl-5-isopropylhexa-2,5-dienal dehydrogenase (rxn04270_c), EC 1.2.1.-
   H2O + NAD + cis-2-Methyl-5-isopropylhexa-2,5-dienal <=> NADH + 2 H+ + cis-2-Methyl-5-isopropylhexa-2,5-dienoic acid  (cytosol)
   Genes: 1423768_._4_._peg_._889

Methane metabolism
1. ATP:D-fructose-6-phosphate 1-phosphotransferase (rxn00545_c), EC 2.7.1.11
   ATP + D-fructose-6-phosphate <=> ADP + H+ + D-fructose-1,6-bisphosphate  (cytosol)
   Genes: 1423768_._4_._peg_._742 or 1423768_._4_._peg_._814

(aminomethyl)phosphonate degradation
1. diphosphate phosphohydrolase (rxn00001_c), EC 3.6.1.1
   H2O + PPi => 2 Phosphate + H+  (cytosol)
   Genes: 1423768_._4_._peg_._688

Phosphonate and phosphinate metabolism
1. CTP:ethanolamine-phosphate cytidylyltransferase (rxn02961_c), EC 2.7.7.14
   CTP + Ciliatine <=> PPi + H+ + CMPciliatine  (cytosol)
   Genes: 1423768_._4_._peg_._701

Taurine and hypotaurine metabolism
1. ATP:acetate phosphotransferase (rxn00225_c), EC 2.7.2.1, 2.7.2.15
   ATP + Acetate <=> ADP + Acetylphosphate  (cytosol)
   Genes: 1423768_._4_._peg_._223
2. acetyl-CoA:phosphate acetyltransferase (rxn00173_c), EC 2.3.1.8
   Phosphate + Acetyl-CoA <=> CoA + Acetylphosphate  (cytosol)
   Genes: 1423768_._4_._peg_._83

Inositol phosphate metabolism
1. 1D-myo-Inositol 1-phosphate phosphohydrolase (rxn00881_c), EC 3.1.3.25
   H2O + Inositol 1-phosphate => Phosphate + L-Inositol  (cytosol)
   Genes: 1423768_._4_._peg_._457
2. 1D-myo-Inositol 4-phosphate phosphohydrolase (rxn00882_c), EC 3.1.3.25
   H2O + Inositol 4-phosphate => Phosphate + L-Inositol  (cytosol)
   Genes: 1423768_._4_._peg_._457

pyruvate fermentation to opines
1. N-(D-1-carboxyethyl)-beta-alanine:NAD+ oxidoreductase (beta-alanine-forming) (rxn00655_c), EC 1.5.1.26
   H2O + NAD + beta-Alanopine <=> NADH + Pyruvate + H+ + beta-Alanine  (cytosol)
   Genes: 1423768_._4_._peg_._572

Phenylalanine metabolism
1. acetaldehyde:NAD+ oxidoreductase (CoA-acetylating) (rxn00171_c), EC 1.2.1.10
   NAD + CoA + Acetaldehyde <=> NADH + Acetyl-CoA + H+  (cytosol)
   Genes: 1423768_._4_._peg_._1227

Fatty Acid Degradation
1. Acetyl-CoA:acetyl-CoA C-acetyltransferase (rxn00178_c), EC 2.3.1.9
   2 Acetyl-CoA <=> CoA + Acetoacetyl-CoA  (cytosol)
   Genes: 1423768_._4_._peg_._373 or 1423768_._4_._peg_._373
2. primary_alcohol:NAD+ oxidoreductase (rxn05871_c), EC 1.1.1.1, 1.1.1.71
   NAD + 1-Alcohol <=> NADH + H+ + RCHO  (cytosol)
   Genes: 1423768_._4_._peg_._1122 or 1423768_._4_._peg_._1227 or 1423768_._4_._peg_._833

poly(ribitol phosphate) wall teichoic acid biosynthesis I (B. subtilis)
1. UDP-N-acetyl-D-mannosamine:N-acetyl-beta-D-glucosaminyldiphosphoundecaprenol beta-1,4-N-acetylmannosaminyltransferase (rxn03852_c), EC 2.4.1.187
   UDP-N-acetyl-D-mannosamine + Undecaprenyl diphospho N-acetyl-glucosamine <=> UDP + N-Acetyl-beta-D-mannosaminyl-1,4-N-acetyl-D- glucosaminyldiphosphoundecaprenol  (cytosol)
   Genes: 1423768_._4_._peg_._4

Steroid biosynthesis
1. rxn07312 (rxn07312_c), EC 2.1.1.41
   S-Adenosyl-L-methionine + Cycloartenol <=> S-Adenosyl-homocysteine + H+ + 24-Methylenecycloartanol  (cytosol)
   Genes: 1423768_._4_._peg_._571
2. S-Adenosyl-L-methionine:zymosterol C-methyltransferase (rxn03063_c), EC 2.1.1.41
   S-Adenosyl-L-methionine + Zymosterol <=> S-Adenosyl-homocysteine + H+ + Fecosterol  (cytosol)
   Genes: 1423768_._4_._peg_._571

Sphingolipid metabolism
1. Sphingomyelin cholinephosphohydrolase (rxn01844_c), EC 3.1.4.12
   H2O + Sphingomyelin <=> H+ + Ceramide + Phosphocholine  (cytosol)
   Genes: 1423768_._4_._peg_._1080

fructan biosynthesis
1. sucrose:sucrose 1'-beta-D-fructosyltransferase (rxn00012_c), EC 2.4.1.99
   2 Sucrose <=> D-Glucose + 1F-beta-D-Fructosylsucrose  (cytosol)
   Genes: 1423768_._4_._peg_._5

glycerol degradation I
1. glycerol transport in/out via diffusion reversible (rxn05581_c)
   Glycerol [cytosol] <=> Glycerol [extracellular]
   Genes: 1423768_._4_._peg_._1036

citrate lyase activation
1. ATP:3'-dephospho-CoA 5-triphosphoribosyltransferase (rxn09320_c), EC 2.4.2.52, 2.7.8.25
   ATP + Dephospho-CoA <=> Adenine + 2'-(5''-triphosphoribosyl)-3'-dephospho-CoA  (cytosol)
   Genes: 1423768_._4_._peg_._144

Clavulanic acid biosynthesis
1. rxn03762 (rxn03762_c), EC 2.5.1.66
   L-Arginine + Glyceraldehyde3-phosphate <=> Phosphate + H+ + L-N2-(2-Carboxyethyl)arginine  (cytosol)
   Genes: 1423768_._4_._peg_._1283 or 1423768_._4_._peg_._154

Riboflavin metabolism
1. ATP:riboflavin 5'-phosphotransferase (rxn00392_c), EC 2.7.1.26
   ATP + Riboflavin <=> ADP + FMN + H+  (cytosol)
   Genes: 1423768_._4_._peg_._510 and 1423768_._4_._peg_._510
2. ATP:FMN adenylyltransferase (rxn00122_c), EC 2.7.7.2
   ATP + FMN => PPi + FAD  (cytosol)
   Genes: 1423768_._4_._peg_._510 and 1423768_._4_._peg_._510

Synthesis and degradation of ketone bodies
1. acetyl-CoA:acetoacetyl-CoA C-acetyltransferase (thioester-hydrolysing, carboxymethyl-forming) (rxn01454_c), EC 2.3.3.10, 4.1.3.5
   H2O + Acetyl-CoA + Acetoacetyl-CoA => CoA + H+ + HMG-CoA  (cytosol)
   Genes: 1423768_._4_._peg_._484

Arachidonic acid metabolism
1. Glutathione: 15-HPETE oxidoreductase (rxn04841_c), EC 1.11.1.9
   2 GSH + 15(S)-HPETE <=> H2O + Oxidized glutathione + 15(S)-HETE  (cytosol)
   Genes: 1423768_._4_._peg_._678
2. Glutathione: 5-HPETE oxidoreductase (rxn04840_c), EC 1.11.1.9
   2 GSH + 5(S)-HPETE <=> H2O + Oxidized glutathione + 5-HETE  (cytosol)
   Genes: 1423768_._4_._peg_._678

Ether lipid metabolism
1. rxn07261 (rxn07261_c), EC 2.7.8.1
   CMP + 2 H+ + Plasmenylethanolamine <=> CDPethanolamine + 1-Alkenyl-2-acylglycerol  (cytosol)
   Genes: 1423768_._4_._peg_._427
2. CDPethanolamine:1-alkyl-2-acylglycerol ethanolaminephosphotransferase (rxn07100_c), EC 2.7.8.1
   CDPethanolamine + 1-Alkyl-2-acylglycerol <=> CMP + 2 H+ + 1-Alkyl-2-acylglycerophosphoethanolamine  (cytosol)
   Genes: 1423768_._4_._peg_._427

succinoglycan biosynthesis
1. UDP galactose:undecaprenyl-phosphate galactose phosphotransferase (rxn01119_c), EC 2.7.8.6
   UDP-galactose + Undecaprenylphosphate <=> UMP + alpha-D-Galactosyl-diphosphoundecaprenol  (cytosol)
   Genes: 1423768_._4_._peg_._999

superpathway of chorismate metabolism
1. GTP 7,8-8,9-dihydrolase (rxn00299_c), EC 3.5.4.16
   H2O + GTP => Formate + H+ + 7,8-Dihydroneopterin 3'-triphosphate  (cytosol)
   Genes: 1423768_._4_._peg_._356
2. 1,4-dihydroxy-2-naphthoate octaprenyltransferase (rxn08333_c), EC 2.5.1.74
   1-4-Dihydroxy-2-naphthoate + Farnesylfarnesylgeraniol => CO2 + PPi + 2-Demethylmenaquinol 8  (cytosol)

Polycyclic aromatic hydrocarbon degradation
1. rxn03921 (rxn03921_c), EC 1.2.1.-
   H2O + NAD + 1-Hydroxy-2-naphthaldehyde <=> NADH + 2 H+ + 1-Hydroxy-2-naphthoate  (cytosol)
   Genes: 1423768_._4_._peg_._889
2. 2-formylbenzoate:NAD+ oxidoreductase (rxn03915_c), EC 1.2.1.78
   H2O + NAD + o-Formylbenzoic acid <=> NADH + 2 H+ + Phthalate  (cytosol)
   Genes: 1423768_._4_._peg_._889

Lysine degradation
1. 6-Amino-2-oxohexanoate cyclation (rxn02916_c)
   2-Oxo-6-aminocaproate => H2O + H+ + delta1-Piperideine-2-carboxylate  (cytosol)

Chloroalkane and chloroalkene degradation
1. trans-3-Chloro-2-propene-1-ol:NAD+ oxidoreductase (rxn14054_c), EC 1.1.1.1
   NAD + trans-3-Chloro-2-propene-1-ol <=> NADH + H+ + 3-Chloroallyl aldehyde  (cytosol)
   Genes: 1423768_._4_._peg_._1122 or 1423768_._4_._peg_._1227 or 1423768_._4_._peg_._833
2. cis-3-Chloro-2-propene-1-ol:NAD+ oxidoreductase (rxn14089_c), EC 1.1.1.1
   NAD + cis-3-Chloro-2-propene-1-ol <=> NADH + H+ + cis-3-Chloroallyl aldehyde  (cytosol)
   Genes: 1423768_._4_._peg_._1122 or 1423768_._4_._peg_._1227 or 1423768_._4_._peg_._833

Flavone and flavonol biosynthesis
1. S-Adenosyl-L-methionine:5,7,4'-trihydroxyflavone 4'-O-methyltransferase (rxn02548_c), EC 2.1.1.75
   S-Adenosyl-L-methionine + Apigenin <=> S-Adenosyl-homocysteine + H+ + Acacetin  (cytosol)
   Genes: 1423768_._4_._peg_._251

rubber biosynthesis
1. Farnesyl diphosphate:Isopentenyl diphosphate farnesyl cistransferase (rxn03843_c), EC 2.5.1.-
   Isopentenyldiphosphate + Farnesyldiphosphate => PPi + H+ + trans,trans,cis-Geranylgeranyl diphosphate  (cytosol)
   Genes: 1423768_._4_._peg_._498

beta-Alanine metabolism
1. beta-alanyl-CoA ammonia-lyase (acryloyl-CoA-forming) (rxn02182_c), EC 4.3.1.6
   beta-Alanyl-CoA <=> NH3 + Acrylyl-CoA  (cytosol)
   Genes: 1423768_._4_._peg_._278

Nitrogen metabolism
1. nitrite:NADP+ oxidoreductase (rxn00572_c), EC 1.7.1.2, 1.7.1.3
   H2O + NADP + Nitrite <=> NADPH + H+ + Nitrate  (cytosol)
   Genes: 1423768_._4_._peg_._1055

sophoraflavanone G biosynthesis
1. dimethylallyl-diphosphate:leachianone-G 2''-dimethylallyltransferase (rxn14090_c), EC 2.5.1.71
   DMAPP + Leachianone G <=> PPi + H+ + Sophoraflavanone G  (cytosol)
   Genes: 1423768_._4_._peg_._602

heterolactic fermentation
1. rxn11040 (rxn11040_c), EC 1.1.1.343, 1.1.1.44
   NAD + 6-Phospho-D-gluconate <=> NADH + CO2 + D-Ribulose5-phosphate  (cytosol)
   Genes: 1423768_._4_._peg_._1178

Tryptophan metabolism
1. rxn03366 (rxn03366_c), EC 1.2.1.-
   H2O + NADP + 5-(2'-Formylethyl)-4,6-dihydroxypicolinate <=> NADPH + 2 H+ + 5-(2'-Carboxyethyl)-4,6-dihydroxypicolinate  (cytosol)
   Genes: 1423768_._4_._peg_._889
2. rxn03365 (rxn03365_c), EC 1.2.1.-
   H2O + NAD + 5-(2'-Formylethyl)-4,6-dihydroxypicolinate <=> NADH + 2 H+ + 5-(2'-Carboxyethyl)-4,6-dihydroxypicolinate  (cytosol)
   Genes: 1423768_._4_._peg_._889

ATP biosynthesis
1. F(1)-ATPase (rxn10042_c), EC 3.6.3.14, 7.1.2.2
   ADP [cytosol] + Phosphate [cytosol] + 4 H+ [extracellular] <=> H2O [cytosol] + ATP [cytosol] + 3 H+ [cytosol]
   Genes: 1423768_._4_._peg_._148 and 1423768_._4_._peg_._149 and 1423768_._4_._peg_._150 and 1423768_._4_._peg_._151 and 1423768_._4_._peg_._152

Carbon fixation in photosynthetic organisms
1. D-fructose-6-phosphate D-erythrose-4-phosphate-lyase (adding phosphate; acetyl-phosphate-forming) (rxn00548_c), EC 4.1.2.22
   Phosphate + D-fructose-6-phosphate => H2O + Acetylphosphate + D-Erythrose4-phosphate  (cytosol)
   Genes: 1423768_._4_._peg_._1089

D-Alanine metabolism
1. alanine racemase (rxn00283_c), EC 5.1.1.1
   L-Alanine <=> D-Alanine  (cytosol)
   Genes: 1423768_._4_._peg_._1288 or 1423768_._4_._peg_._734
2. D-AlanineD-Alanine ligase (ADP-forming) (rxn00851_c), EC 6.3.2.4
   ATP + 2 D-Alanine => ADP + Phosphate + H+ + Ala-Ala  (cytosol)

Citrate cycle (TCA cycle)
1. (S)-malate hydro-lyase (fumarate-forming) (rxn00799_c), EC 4.2.1.2
   L-Malate <=> H2O + Fumarate  (cytosol)
   Genes: 1423768_._4_._peg_._1019

Lipopolysaccharide biosynthesis
1. CTP:3-deoxy-D-manno-octulosonate cytidylyltransferase (rxn02405_c), EC 2.7.7.38
   CTP + KDO => PPi + H+ + CMP-KDO  (cytosol)
   Genes: 1423768_._4_._peg_._499

superpathway of methylglyoxal degradation
1. D-lactate dehydrogenase (rxn08783_c), EC 1.1.-.-, 1.1.2.4, 1.1.5.-
   D-Lactate + Ubiquinone-8 => Pyruvate + Ubiquinol-8  (cytosol)
   Genes: 1423768_._4_._peg_._312 or 1423768_._4_._peg_._492

Carotenoid biosynthesis
1. violaxanthin-neoxanthin isomerase (epoxide-opening) (rxn04757_c), EC 5.3.99.9
   Violaxanthin <=> Neoxanthin  (cytosol)
   Genes: 1423768_._4_._peg_._13 or 1423768_._4_._peg_._253
2. violaxanthin-neoxanthin isomerase (epoxide-opening) (rxn04760_c), EC 5.3.99.9
   9'-cis-Neoxanthin <=> 9-cis-Violaxanthin  (cytosol)
   Genes: 1423768_._4_._peg_._13 or 1423768_._4_._peg_._253

Cyanoamino acid metabolism
1. (Z)-phenylacetaldehyde-oxime hydro-lyase (rxn07454_c), EC 4.99.1.7
   (Z)-Phenylacetaldehyde oxime <=> H2O + Benzyl cyanide  (cytosol)
   Genes: 1423768_._4_._peg_._1288

Valine, leucine and isoleucine degradation
1. acetyl-CoA:propanoyl-CoA 2-C-acetyltransferase (rxn00676_c), EC 2.3.1.16, 2.3.1.9
   Acetyl-CoA + Propionyl-CoA <=> CoA + 2-Methylacetoacetyl-CoA  (cytosol)
   Genes: 1423768_._4_._peg_._373
2. L-leucine:NAD+ oxidoreductase(deaminating) (rxn00804_c), EC 1.4.1.9
   H2O + NAD + L-Leucine => NADH + NH3 + H+ + 4MOP  (cytosol)

Metabolism of xenobiotics by cytochrome P450
1. Trichloroethanol:NAD+ oxidoreductase (rxn04908_c), EC 1.1.1.1
   NADH + H+ + Chloral hydrate <=> H2O + NAD + Trichloroethanol  (cytosol)
   Genes: 1423768_._4_._peg_._1122 or 1423768_._4_._peg_._1227 or 1423768_._4_._peg_._833

Glycerolipid metabolism
1. ATP:glycerol 3-phosphotransferase (rxn00615_c), EC 2.7.1.30
   ATP + Glycerol <=> ADP + H+ + Glycerol-3-phosphate  (cytosol)
   Genes: 1423768_._4_._peg_._650
2. Glycerol:NAD+ oxidoreductase (rxn00763_c), EC 1.1.1.-, 1.1.1.1, 1.1.1.21
   NAD + Glycerol <=> NADH + H+ + D-Glyceraldehyde  (cytosol)
   Genes: 1423768_._4_._peg_._1122 or 1423768_._4_._peg_._1227 or 1423768_._4_._peg_._833

Ascorbate and aldarate metabolism
1. rxn07493 (rxn07493_c), EC 2.7.7.-, 2.7.7.69
   Phosphate + H+ + GDP-L-galactose <=> GDP + L-Galactose 1-phosphate  (cytosol)
   Genes: 1423768_._4_._peg_._569

Glycosphingolipid biosynthesis - ganglio series
1. CMP-N-acetylneuraminate:alpha-N-acetylneuraminyl-2,3-beta-D-galactoside alpha-2,8-N-acetylneuraminyltransferase (rxn06735_c), EC 2.4.99.8
   CMP-N-acetylneuraminate + GM3 <=> CMP + H+ + GD3  (cytosol)
   Genes: 1423768_._4_._peg_._615

Benzoate degradation
1. 4-Carboxymuconolactone carboxy-lyase (rxn02483_c), EC 4.1.1.44
   H+ + 4-Carboxymuconolactone => CO2 + 3-oxoadipate-enol-lactone  (cytosol)
   Genes: 1423768_._4_._peg_._1105

L-methionine salvage from L-homocysteine
1. S-methylmethionine homocysteine transmethylase (rxn08703_c), EC 2.1.1.10
   Homocysteine + S-Methyl-L-methionine <=> 2 L-Methionine + H+  (cytosol)
   Genes: 1423768_._4_._peg_._886

L-lysine biosynthesis V
1. rxn04658 (rxn04658_c), EC 1.2.1.-
   NADPH + H+ + N2-Acetyl-L-aminoadipyl-delta-phosphate => NADP + Phosphate + N2-Acetyl-L-aminoadipate semialdehyde  (cytosol)
   Genes: 1423768_._4_._peg_._889

Drug metabolism - other enzymes
1. 5-fluorouridine monophosphate:diphosphate phospho-alpha-D-ribosyl-transferase (rxn11759_c), EC 2.4.2.10
   PRPP + 5-FU <=> PPi + 5-Fluorouridine monophosphate  (cytosol)
   Genes: 1423768_._4_._peg_._1317
2. 5'-deoxy-5-fluorocytidine aminohydrolase (rxn11749_c), EC 3.5.4.5
   H2O + H+ + 5'-Deoxy-5-fluorocytidine <=> NH3 + Doxifluridine  (cytosol)
   Genes: 1423768_._4_._peg_._612

C5-Branched dibasic acid metabolism
1. methyloxaloacetate carboxy-lyase (2-oxobutanoate-forming) (rxn00736_c), EC 4.1.1.3
   CO2 + 2-Oxobutyrate <=> H+ + Methyloxaloacetate  (cytosol)
   Genes: 1423768_._4_._peg_._657

Tyrosine metabolism
1. 3,4-Dihydroxyphenylethyleneglycol:NAD+ oxidoreductase (rxn03333_c), EC 1.1.1.1
   NAD + 3,4-Dihydroxyphenylethyleneglycol <=> NADH + H+ + 3,4-Dihydroxymandelaldehyde  (cytosol)
   Genes: 1423768_._4_._peg_._1122 or 1423768_._4_._peg_._1227 or 1423768_._4_._peg_._833

sedoheptulose bisphosphate bypass
1. ATP:Sedoheptulose 7-phosphate 1-phosphotransferase (rxn01343_c), EC 2.7.1.11
   ATP + Sedoheptulose7-phosphate <=> ADP + H+ + Sedoheptulose 1,7-bisphosphate  (cytosol)
   Genes: 1423768_._4_._peg_._742 or 1423768_._4_._peg_._814

pyruvate fermentation to ethanol II
1. pyruvate carboxy-lyase (acetaldehyde-forming) (rxn00168_c), EC 4.1.1.1
   Pyruvate + H+ <=> CO2 + Acetaldehyde  (cytosol)
   Genes: 1423768_._4_._peg_._1157 or 1423768_._4_._peg_._1157

pentose phosphate pathway (oxidative branch) I
1. D-glucose-6-phosphate:NADP+ 1-oxidoreductase (rxn00604_c), EC 1.1.1.363, 1.1.1.49
   NADP + D-glucose-6-phosphate <=> NADPH + H+ + 6-phospho-D-glucono-1-5-lactone  (cytosol)
   Genes: 1423768_._4_._peg_._1177

L-leucine degradation I
1. 4-methyl-2-oxopentanoate:NAD+ oxidoreductase (CoA-mehtylpropanoylating) (rxn01207_c), EC 1.2.1.25
   NAD + CoA + 4MOP => NADH + CO2 + Isovaleryl-CoA  (cytosol)

enterobacterial common antigen biosynthesis
1. UDP-N-acetyl-D-glucosamine:undecaprenyl-phosphate N-acetyl-D-glucosamine phosphotransferase (rxn08040_c), EC 2.7.8.33
   UDP-N-acetylglucosamine + Undecaprenylphosphate => UMP + Undecaprenyl diphospho N-acetyl-glucosamine  (cytosol)

L-isoleucine degradation I
1. (S)-3-methyl-2-oxopentanoate:NAD+ 2-oxidoreductase (CoA-methylbutanoylating) (rxn02269_c), EC 1.2.1.-, 1.2.1.25
   NAD + CoA + 3MOP => NADH + CO2 + 2-Methylbutyryl-CoA  (cytosol)

Valine, leucine and isoleucine biosynthesis
1. L-Isoleucine:NAD+ oxidoreductase(deaminating) (rxn01573_c), EC 1.4.1.9
   H2O + NAD + L-Isoleucine => NADH + NH3 + H+ + 3MOP  (cytosol)